stearate biosynthesis II (bacteria and plants) in an organism or community that the file does not name
Subsystem of Pelethosoma_merdigallinarum_corn_gapFilled_adapted (ParkinsonLab/Chicken_microbiome), a genome-scale metabolic model of an organism or community that the file does not name. It holds 32 reactions and 2 genes.
The model file names no subsystems; reactions are grouped by the subsystem or pathway that their identifiers have in BiGG, VMH, KEGG or MetaCyc, so a group may be only a fragment of its pathway.

reaction | equation | compartment | EC | gene rule | PMID
rxn05322_c0: Butyryl-[acyl-carrier protein]:malonyl-CoA C-acyltransferase(decarboxylating, oxoacyl- and enoyl-reducing) | H+ + NADH + But-2-enoyl-[acyl-carrier protein] -> NAD + Butyryl-ACP | cytosol | 2.3.1.85, 2.3.1.86 | k141_293_10312_9491 | -
rxn05346_c0: butyryl-[acyl-carrier protein]:malonyl-[acyl-carrier-protein] C-acyltransferase (decarboxylating) | H+ + Butyryl-ACP + Malonyl-acyl-carrierprotein- -> CO2 + 3-Oxohexanoyl-[acp] + ACP | cytosol | 2.3.1.85, 2.3.1.86 | k141_293_10312_9491 | -
rxn05337_c0: (3R)-3-Hydroxyhexanoyl-[acyl-carrier-protein]:NADP+ oxidoreductase | NADP + D-3-Hydroxyhexanoyl-[acp] <-> H+ + NADPH + 3-Oxohexanoyl-[acp] | cytosol | 2.3.1.85, 2.3.1.86 | k141_293_10312_9491 | -
rxn05324_c0: Dodecanoyl-[acyl-carrier protein]:malonyl-CoA C-acyltransferase(decarboxylating, oxoacyl- and enoyl-reducing) | H+ + NADH + (2E)-Dodecenoyl-[acp] -> NAD + Dodecanoyl-ACP | cytosol | 2.3.1.85, 2.3.1.86 | k141_293_10312_9491 | -
rxn05345_c0: dodecanoyl-[acyl-carrier-protein]:malonyl-[acyl-carrier-protein] C-acyltransferase (decarboxylating) | H+ + Dodecanoyl-ACP + Malonyl-acyl-carrierprotein- -> CO2 + 3-oxotetradecanoyl-acp + ACP | cytosol | 2.3.1.85, 2.3.1.86 | k141_293_10312_9491 | -
rxn05342_c0: (3R)-3-Hydroxytetradecanoyl-[acyl-carrier-protein]:NADP+ oxidoreductase | NADP + HMA <-> H+ + NADPH + 3-oxotetradecanoyl-acp | cytosol | 2.3.1.85, 2.3.1.86 | k141_293_10312_9491 | -
rxn06556_c0: Dodecanoyl-[acyl-carrier-protein] hydrolase | H2O + Dodecanoyl-ACP -> H+ + ACP + ddca | cytosol | 3.1.2.21 | k141_234_9393_11558 | -
rxn05330_c0: (3R)-3-Hydroxybutanoyl-[acyl-carrier-protein] hydro-lyase | D-3-Hydroxyhexanoyl-[acp] <-> H2O + (2E)-Hexenoyl-[acp] | cytosol | 2.3.1.85, 2.3.1.86 | k141_293_10312_9491 | -
rxn05326_c0: Hexanoyl-[acyl-carrier protein]:malonyl-CoA C-acyltransferase(decarboxylating, oxoacyl- and enoyl-reducing) | H+ + NADH + (2E)-Hexenoyl-[acp] -> NAD + Hexanoyl-ACP | cytosol | 2.3.1.85, 2.3.1.86 | k141_293_10312_9491 | -
rxn05350_c0: hexanoyl-[acyl-carrier protein]:malonyl-[acyl-carrier-protein] C-acyltransferase (decarboxylating) | H+ + Hexanoyl-ACP + Malonyl-acyl-carrierprotein- -> CO2 + 3-oxooctanoyl-acp + ACP | cytosol | 2.3.1.85, 2.3.1.86 | k141_293_10312_9491 | -
rxn05341_c0: (3R)-3-Hydroxyoctanoyl-[acyl-carrier-protein]:NADP+ oxidoreductase | NADP + (R)-3-Hydroxyoctanoyl-[acyl-carrier protein] <-> H+ + NADPH + 3-oxooctanoyl-acp | cytosol | 2.3.1.85, 2.3.1.86 | k141_293_10312_9491 | -
rxn05332_c0: (3R)-3-Hydroxypalmitoyl-[acyl-carrier-protein] hydro-lyase | R-3-hydroxypalmitoyl-acyl-carrierprotein- <-> H2O + (2E)-Hexadecenoyl-[acp] | cytosol | 2.3.1.85, 2.3.1.86 | k141_293_10312_9491 | -
rxn05328_c0: Hexadecanoyl-[acyl-carrier protein]:malonyl-CoA C-acyltransferase(decarboxylating, oxoacyl- and enoyl-reducing) | H+ + NADH + (2E)-Hexadecenoyl-[acp] -> NAD + hexadecanoyl-acp | cytosol | 2.3.1.85, 2.3.1.86 | k141_293_10312_9491 | -
rxn05334_c0: (3R)-3-Hydroxybutanoyl-[acyl-carrier-protein] hydro-lyase | (R)-3-Hydroxyoctanoyl-[acyl-carrier protein] -> H2O + (2E)-Octenoyl-[acp] | cytosol | 2.3.1.85, 2.3.1.86 | k141_293_10312_9491 | -
rxn05325_c0: Octanoyl-[acyl-carrier protein]:malonyl-CoA C-acyltransferase(decarboxylating, oxoacyl- and enoyl-reducing) | H+ + NADH + (2E)-Octenoyl-[acp] -> NAD + Octanoyl-ACP | cytosol | 2.3.1.85, 2.3.1.86 | k141_293_10312_9491 | -
rxn05343_c0: Octanoyl-[acyl-carrier protein]:malonyl-[acyl-carrier-protein] C-acyltransferase (decarboxylating) | H+ + Octanoyl-ACP + Malonyl-acyl-carrierprotein- -> CO2 + 3-oxodecanoyl-acp + ACP | cytosol | 2.3.1.85, 2.3.1.86 | k141_293_10312_9491 | -
rxn05338_c0: (3R)-3-Hydroxydecanoyl-[acyl-carrier-protein]:NADP+ oxidoreductase | H+ + NADPH + 3-oxodecanoyl-acp -> NADP + (R)-3-Hydroxydecanoyl-[acyl-carrier protein] | cytosol | 2.3.1.85, 2.3.1.86 | k141_293_10312_9491 | -
rxn05333_c0: (3R)-3-Hydroxybutanoyl-[acyl-carrier-protein] hydro-lyase | (R)-3-Hydroxydecanoyl-[acyl-carrier protein] <-> H2O + (2E)-Decenoyl-[acp] | cytosol | 2.3.1.85, 2.3.1.86 | k141_293_10312_9491 | -
rxn05327_c0: Decanoyl-[acyl-carrier protein]:malonyl-CoA C-acyltransferase(decarboxylating, oxoacyl- and enoyl-reducing) | H+ + NADH + (2E)-Decenoyl-[acp] -> NAD + Decanoyl-ACP | cytosol | 2.3.1.85, 2.3.1.86 | k141_293_10312_9491 | -
rxn05348_c0: Decanoyl-[acyl-carrier protein]:malonyl-[acyl-carrier-protein] C-acyltransferase (decarboxylating) | H+ + Decanoyl-ACP + Malonyl-acyl-carrierprotein- -> CO2 + 3-oxododecanoyl-acp + ACP | cytosol | 2.3.1.85, 2.3.1.86 | k141_293_10312_9491 | -
rxn05340_c0: (3R)-3-Hydroxydodecanoyl-[acyl-carrier-protein]:NADP+ oxidoreductase | NADP + D-3-Hydroxydodecanoyl-[acp] <-> H+ + NADPH + 3-oxododecanoyl-acp | cytosol | 2.3.1.85, 2.3.1.86 | k141_293_10312_9491 | -
rxn08433_c0: fatty-acyl-ACP hydrolase | H2O + Decanoyl-ACP -> H+ + ACP + Decanoate | cytosol | 3.1.2.14 | - | -
rxn08438_c0: fatty-acyl-ACP hydrolase | H2O + Octanoyl-ACP -> H+ + ACP + octanoate | cytosol | 3.1.2.14 | - | -
rxn05335_c0: (3R)-3-Hydroxypalmitoyl-[acyl-carrier-protein] hydro-lyase | HMA <-> H2O + (2E)-Tetradecenoyl-[acp] | cytosol | 2.3.1.85, 2.3.1.86 | k141_293_10312_9491 | -
rxn05323_c0: Tetradecanoyl-[acyl-carrier protein]:malonyl-CoA C-acyltransferase(decarboxylating, oxoacyl- and enoyl-reducing) | H+ + NADH + (2E)-Tetradecenoyl-[acp] -> NAD + Myristoyl-ACP | cytosol | 2.3.1.85, 2.3.1.86 | k141_293_10312_9491 | -
rxn05344_c0: Tetradecanoyl-[acyl-carrier protein]:malonyl-[acyl-carrier-protein] C-acyltransferase (decarboxylating) | H+ + Myristoyl-ACP + Malonyl-acyl-carrierprotein- -> CO2 + 3-oxohexadecanoyl-acp + ACP | cytosol | 2.3.1.85, 2.3.1.86 | k141_293_10312_9491 | -
rxn05336_c0: (3R)-3-Hydroxypalmitoyl-[acyl-carrier-protein]:NADP+ oxidoreductase | NADP + R-3-hydroxypalmitoyl-acyl-carrierprotein- <-> H+ + NADPH + 3-oxohexadecanoyl-acp | cytosol | 2.3.1.85, 2.3.1.86 | k141_293_10312_9491 | -
rxn08434_c0: fatty-acyl-ACP hydrolase | H2O + Myristoyl-ACP -> H+ + ACP + Myristic acid | cytosol | 3.1.2.14 | - | -
rxn05339_c0: (3R)-3-Hydroxybutanoyl-[acyl-carrier protein]:NADP+ oxidoreductase | NADP + (R)-3-Hydroxybutanoyl-[acyl-carrier protein] <-> H+ + NADPH + Acetoacetyl-ACP | cytosol | 2.3.1.85, 2.3.1.86 | k141_293_10312_9491 | -
rxn05347_c0: Acyl-[acyl-carrier-protein]:malonyl-[acyl-carrier-protein] C-acyltransferase (decarboxylating) | H+ + Malonyl-acyl-carrierprotein- + Acetyl-ACP -> CO2 + Acetoacetyl-ACP + ACP | cytosol | 2.3.1.85, 2.3.1.86 | k141_293_10312_9491 | -
rxn09456_c0: fatty-acyl-ACP hydrolase | H2O + Octadecanoyl-ACP -> H+ + ACP + ocdca | cytosol | 3.1.2.14 | - | -
rxn34724_c0: RXN-9548 | H2O + Stearoyl-[acyl-carrier protein] -> H+ + ACP + ocdca | cytosol | 3.1.2.14 | - | -

Genes: k141_293_10312_9491, k141_234_9393_11558